Transport in an organism or community that the file does not name (part 2 of 2)
Subsystem of pairedModel_3B05_Kbase.sbml_C1R06_Kbase (ashi198/FBA_analysis), a genome-scale metabolic model of an organism or community that the file does not name. It holds 275 reactions.
The model file names no subsystems; reactions are grouped by the subsystem or pathway that their identifiers have in BiGG, VMH, KEGG or MetaCyc, so a group may be only a fragment of its pathway.

141. NADP transhydrogenase periplasm
   2 H plus [extracellular space] + NADP [cytosol_0] + NADH [cytosol_0] -> 2 H plus [cytosol_0] + NADPH [cytosol_0] + NAD [cytosol_0]
   Note: PROTEIN_ASSOCIATION:C1R06.fsa_assembly.RAST.CDS.2865

142. Nitrate reductase Menaquinol 8 periplasm
   2 H plus [cytosol_0] + Menaquinol 8 [cytosol_0] + Nitrate [cytosol_0] -> 2 H plus [extracellular space] + H2O [cytosol_0] + Nitrite [cytosol_0] + Menaquinone 8 [cytosol_0]
   Note: PROTEIN_ASSOCIATION:((C1R06.fsa_assembly.RAST.CDS.3295 or C1R06.fsa_assembly.RAST.CDS.3294) or C1R06.fsa_assembly.RAST.CDS.3297)

143. Nitrate reductase cytochrome c type 2 protons translocated
   3 H plus [extracellular space] + Nitrate [cytosol_0] + Cytochrome C red [cytosol_0] -> H2O [cytosol_0] + Nitrite [cytosol_0] + Cytochrome C ox [cytosol_0]
   Note: PROTEIN_ASSOCIATION:(C1R06.fsa_assembly.RAST.CDS.3296 or C1R06.fsa_assembly.RAST.CDS.3297 or (C1R06.fsa_assembly.RAST.CDS.3295 or C1R06.fsa_assembly.RAST.CDS.3294))

144. Transport of succinate extracellular
   H plus [extracellular space] + Succinate [extracellular space] <-> H plus [cytosol_0] + Succinate [cytosol_0]
   Note: PROTEIN_ASSOCIATION:(C1R06.fsa_assembly.RAST.CDS.3494 or C1R06.fsa_assembly.RAST.CDS.3227 or C1R06.fsa_assembly.RAST.CDS.254 or C1R06.fsa_assembly.RAST.CDS.850 or C1R06.fsa_assembly.RAST.CDS.279 or C1R06.fsa_assembly.RAST.CDS.1490 or C1R06.fsa_assembly.RAST.CDS.2447 or C1R06.fsa_assembly.RAST.CDS.2080 or C1R06.fsa_assembly.RAST.CDS.2887)

145. Nitrate reductase Ubiquinol 8 periplasm
   2 H plus [cytosol_0] + Ubiquinol 8 [cytosol_0] + Nitrate [cytosol_0] -> 2 H plus [extracellular space] + H2O [cytosol_0] + Ubiquinone 8 [cytosol_0] + Nitrite [cytosol_0]
   Note: PROTEIN_ASSOCIATION:C1R06.fsa_assembly.RAST.CDS.3297

146. TRANS RXNBWI 115572cemaizeexpINOSINE
   H plus [extracellular space] + Inosine [extracellular space] <-> H plus [cytosol_0] + Inosine [cytosol_0]
   Note: PROTEIN_ASSOCIATION:C1R06.fsa_assembly.RAST.CDS.736

147. L lactate reversible transport via proton symport
   H plus [cytosol_0] + L Lactate [cytosol_0] -> H plus [extracellular space] + L Lactate [extracellular space]
   Note: PROTEIN_ASSOCIATION:Unknown

148. Transport of cytidine extracellular
   H plus [extracellular space] + Cytidine [extracellular space] <-> H plus [cytosol_0] + Cytidine [cytosol_0]
   Note: PROTEIN_ASSOCIATION:C1R06.fsa_assembly.RAST.CDS.736

149. phosphate ABC transporter permease protein
   PPi [cytosol_0] + H plus [cytosol_0] -> H plus [extracellular space] + PPi [extracellular space]
   Note: PROTEIN_ASSOCIATION:(C1R06.fsa_assembly.RAST.CDS.1945 or C1R06.fsa_assembly.RAST.CDS.818)

150. calcium transport inout via proton antiporter
   H plus [extracellular space] + Ca2 plus [cytosol_0] <-> H plus [cytosol_0] + Ca2 plus [extracellular space]
   Note: PROTEIN_ASSOCIATION:C1R06.fsa_assembly.RAST.CDS.2416

151. Transport of thymidine extracellular
   H plus [extracellular space] + Thymidine [extracellular space] <-> H plus [cytosol_0] + Thymidine [cytosol_0]
   Note: PROTEIN_ASSOCIATION:C1R06.fsa_assembly.RAST.CDS.736

152. TRANS RXN 3ce
   H plus [extracellular space] + K plus [extracellular space] <-> H plus [cytosol_0] + K plus [cytosol_0]
   Note: PROTEIN_ASSOCIATION:(C1R06.fsa_assembly.RAST.CDS.2495 or (C1R06.fsa_assembly.RAST.CDS.3048 or C1R06.fsa_assembly.RAST.CDS.2494))

153. Transport of deoxyadenosine extracellular
   H plus [extracellular space] + Deoxyadenosine [extracellular space] <-> H plus [cytosol_0] + Deoxyadenosine [cytosol_0]
   Note: PROTEIN_ASSOCIATION:C1R06.fsa_assembly.RAST.CDS.736

154. Uridine permease
   H plus [extracellular space] + Uridine [extracellular space] <-> H plus [cytosol_0] + Uridine [cytosol_0]
   Note: PROTEIN_ASSOCIATION:C1R06.fsa_assembly.RAST.CDS.736

155. TRANS RXNBWI 115637cemaizeexpL ASPARTATE
   H plus [extracellular space] + L Aspartate [extracellular space] <-> H plus [cytosol_0] + L Aspartate [cytosol_0]
   Note: PROTEIN_ASSOCIATION:C1R06.fsa_assembly.RAST.CDS.1604

156. TRANS RXNBWI 115637cemaizeexpL ALPHA ALANINE
   H plus [extracellular space] + L Alanine [extracellular space] <-> H plus [cytosol_0] + L Alanine [cytosol_0]
   Note: PROTEIN_ASSOCIATION:C1R06.fsa_assembly.RAST.CDS.348

157. Alanine Sodium symporter
   Na plus [extracellular space] + L Alanine [extracellular space] <-> Na plus [cytosol_0] + L Alanine [cytosol_0]
   Note: PROTEIN_ASSOCIATION:C1R06.fsa_assembly.RAST.CDS.348

158. Na plus Proline L symporter
   L Proline [extracellular space] + Na plus [extracellular space] <-> L Proline [cytosol_0] + Na plus [cytosol_0]
   Note: PROTEIN_ASSOCIATION:C1R06.fsa_assembly.RAST.CDS.1827

159. TRANS RXNBWI 115637cemaizeexpPRO
   H plus [extracellular space] + L Proline [extracellular space] <-> H plus [cytosol_0] + L Proline [cytosol_0]
   Note: PROTEIN_ASSOCIATION:Unknown

160. TRANS RXN 206ce
   H plus [extracellular space] + XAN [extracellular space] <-> H plus [cytosol_0] + XAN [cytosol_0]
   Note: PROTEIN_ASSOCIATION:C1R06.fsa_assembly.RAST.CDS.3473

161. allantoin transport in via proton symport
   H plus [extracellular space] + Allantoin [extracellular space] <-> H plus [cytosol_0] + Allantoin [cytosol_0]
   Note: PROTEIN_ASSOCIATION:C1R06.fsa_assembly.RAST.CDS.2121

162. D alanine transport via proton symport
   H plus [extracellular space] + D Alanine [extracellular space] <-> H plus [cytosol_0] + D Alanine [cytosol_0]
   Note: PROTEIN_ASSOCIATION:C1R06.fsa_assembly.RAST.CDS.348

163. TRANS RXN 199ce
   H plus [extracellular space] + Cytosine [extracellular space] <-> H plus [cytosol_0] + Cytosine [cytosol_0]
   Note: PROTEIN_ASSOCIATION:(C1R06.fsa_assembly.RAST.CDS.3122 or C1R06.fsa_assembly.RAST.CDS.2121)

164. Thiamine transporter
   H plus [extracellular space] + Thiamin [extracellular space] <-> H plus [cytosol_0] + Thiamin [cytosol_0]
   Note: PROTEIN_ASSOCIATION:C1R06.fsa_assembly.RAST.CDS.2121

165. acetoacetate transport via proton symport
   H plus [extracellular space] + Acetoacetate [extracellular space] <-> H plus [cytosol_0] + Acetoacetate [cytosol_0]
   Note: PROTEIN_ASSOCIATION:C1R06.fsa_assembly.RAST.CDS.371

166. Butyrate transport via proton symport reversible
   H plus [extracellular space] + Butyrate [extracellular space] <-> H plus [cytosol_0] + Butyrate [cytosol_0]
   Note: PROTEIN_ASSOCIATION:C1R06.fsa_assembly.RAST.CDS.371

167. Inorganic phosphate transporter
   H plus [cytosol_0] + Phosphate [cytosol_0] -> H plus [extracellular space] + Phosphate [extracellular space]
   Note: PROTEIN_ASSOCIATION:(C1R06.fsa_assembly.RAST.CDS.1945 or C1R06.fsa_assembly.RAST.CDS.818)

168. ZN2t4
   H plus [extracellular space] + K plus [extracellular space] + Zn2 plus [cytosol_0] <-> H plus [cytosol_0] + K plus [cytosol_0] + Zn2 plus [extracellular space]
   Note: PROTEIN_ASSOCIATION:(C1R06.fsa_assembly.RAST.CDS.2985 or C1R06.fsa_assembly.RAST.CDS.422)

169. zinc transport via ABC system
   ATP [cytosol_0] + H2O [cytosol_0] + Zn2 plus [extracellular space] -> H plus [cytosol_0] + ADP [cytosol_0] + Phosphate [cytosol_0] + Zn2 plus [cytosol_0]
   Note: PROTEIN_ASSOCIATION:(C1R06.fsa_assembly.RAST.CDS.2516 or C1R06.fsa_assembly.RAST.CDS.2515)

170. TRANS RXNBWI 115572cemaizeexpGUANOSINE
   H plus [extracellular space] + Guanosine [extracellular space] <-> H plus [cytosol_0] + Guanosine [cytosol_0]
   Note: PROTEIN_ASSOCIATION:C1R06.fsa_assembly.RAST.CDS.736

171. Transport of a ketoglutarate extracellular
   H plus [extracellular space] + 2 Oxoglutarate [extracellular space] <-> H plus [cytosol_0] + 2 Oxoglutarate [cytosol_0]
   Note: PROTEIN_ASSOCIATION:C1R06.fsa_assembly.RAST.CDS.829

172. cadminum transport out via antiport
   H plus [extracellular space] + Cd2 plus [cytosol_0] + K plus [extracellular space] <-> H plus [cytosol_0] + Cd2 plus [extracellular space] + K plus [cytosol_0]
   Note: PROTEIN_ASSOCIATION:(C1R06.fsa_assembly.RAST.CDS.422 or C1R06.fsa_assembly.RAST.CDS.2985)

173. TRANS RXNBWI 115637cemaizeexpGLT
   H plus [extracellular space] + L Glutamate [extracellular space] <-> H plus [cytosol_0] + L Glutamate [cytosol_0]
   Note: PROTEIN_ASSOCIATION:C1R06.fsa_assembly.RAST.CDS.1604

174. Na plus glutamate symport
   Na plus [extracellular space] + L Glutamate [extracellular space] <-> L Glutamate [cytosol_0] + Na plus [cytosol_0]
   Note: PROTEIN_ASSOCIATION:C1R06.fsa_assembly.RAST.CDS.1604

175. Na plus malate symporter
   Na plus [extracellular space] + L Malate [extracellular space] <-> L Malate [cytosol_0] + Na plus [cytosol_0]
   Note: PROTEIN_ASSOCIATION:C1R06.fsa_assembly.RAST.CDS.829

176. Maltose permease MAL31
   H plus [extracellular space] + L Malate [extracellular space] <-> H plus [cytosol_0] + L Malate [cytosol_0]
   Note: PROTEIN_ASSOCIATION:C1R06.fsa_assembly.RAST.CDS.829

177. sulfate transport in via proton symport
   H plus [extracellular space] + Sulfate [extracellular space] <-> H plus [cytosol_0] + Sulfate [cytosol_0]
   Note: PROTEIN_ASSOCIATION:(C1R06.fsa_assembly.RAST.CDS.2046 or C1R06.fsa_assembly.RAST.CDS.324 or C1R06.fsa_assembly.RAST.CDS.675 or C1R06.fsa_assembly.RAST.CDS.2550)

178. TRANS RXN 99cp
   H plus [extracellular space] + Choline [extracellular space] <-> H plus [cytosol_0] + Choline [cytosol_0]
   Note: PROTEIN_ASSOCIATION:(C1R06.fsa_assembly.RAST.CDS.2365 or C1R06.fsa_assembly.RAST.CDS.3771 or C1R06.fsa_assembly.RAST.CDS.3379 or C1R06.fsa_assembly.RAST.CDS.3470 or C1R06.fsa_assembly.RAST.CDS.4081)

179. Uracil permease
   H plus [extracellular space] + Uracil [extracellular space] <-> H plus [cytosol_0] + Uracil [cytosol_0]
   Note: PROTEIN_ASSOCIATION:(C1R06.fsa_assembly.RAST.CDS.2121 or C1R06.fsa_assembly.RAST.CDS.3898 or C1R06.fsa_assembly.RAST.CDS.3898)

180. L lysine transport out via proton antiport reversible
   H plus [extracellular space] + L Lysine [cytosol_0] <-> H plus [cytosol_0] + L Lysine [extracellular space]
   Note: PROTEIN_ASSOCIATION:(C1R06.fsa_assembly.RAST.CDS.1731 or C1R06.fsa_assembly.RAST.CDS.2938 or C1R06.fsa_assembly.RAST.CDS.3130)

181. ATP phosphohydrolase polar amino acid importing
   ATP [cytosol_0] + H2O [cytosol_0] + L Lysine [extracellular space] -> H plus [cytosol_0] + ADP [cytosol_0] + Phosphate [cytosol_0] + L Lysine [cytosol_0]
   Note: PROTEIN_ASSOCIATION:C1R06.fsa_assembly.RAST.CDS.931

182. TRANS RXN 198ce
   H plus [extracellular space] + Adenine [extracellular space] <-> H plus [cytosol_0] + Adenine [cytosol_0]
   Note: PROTEIN_ASSOCIATION:C1R06.fsa_assembly.RAST.CDS.736

183. Li plus proton antiport
   2 H plus [extracellular space] + Li plus [cytosol_0] <-> 2 H plus [cytosol_0] + Li plus [extracellular space]
   Note: PROTEIN_ASSOCIATION:(C1R06.fsa_assembly.RAST.CDS.2844 or C1R06.fsa_assembly.RAST.CDS.2527)

184. TRANS RXNBWI 115637cemaizeexpTRP
   H plus [extracellular space] + L Tryptophan [extracellular space] <-> H plus [cytosol_0] + L Tryptophan [cytosol_0]
   Note: PROTEIN_ASSOCIATION:Unknown

185. TRANS RXNBWI 115637cemaizeexpTYR
   H plus [extracellular space] + L Tyrosine [extracellular space] <-> H plus [cytosol_0] + L Tyrosine [cytosol_0]
   Note: PROTEIN_ASSOCIATION:Unknown

186. TRANS RXNBWI 115637cemaizeexpHIS
   H plus [extracellular space] + L Histidine [extracellular space] <-> H plus [cytosol_0] + L Histidine [cytosol_0]
   Note: PROTEIN_ASSOCIATION:Unknown

187. TRANS RXNBWI 115637cemaizeexpASN
   H plus [extracellular space] + L Asparagine [extracellular space] <-> H plus [cytosol_0] + L Asparagine [cytosol_0]
   Note: PROTEIN_ASSOCIATION:Unknown

188. TRANS RXNBWI 115637cemaizeexpLEU
   H plus [extracellular space] + L Leucine [extracellular space] <-> H plus [cytosol_0] + L Leucine [cytosol_0]
   Note: PROTEIN_ASSOCIATION:Unknown

189. TRANS RXNBWI 115637cemaizeexpPHE
   H plus [extracellular space] + L Phenylalanine [extracellular space] <-> H plus [cytosol_0] + L Phenylalanine [cytosol_0]
   Note: PROTEIN_ASSOCIATION:Unknown

190. Pantothenate reversible transport via proton symport
   H plus [extracellular space] + PAN [extracellular space] <-> H plus [cytosol_0] + PAN [cytosol_0]
   Note: PROTEIN_ASSOCIATION:Unknown

191. TRANS RXNBWI 115637cemaizeexpSER
   H plus [extracellular space] + L Serine [extracellular space] <-> H plus [cytosol_0] + L Serine [cytosol_0]
   Note: PROTEIN_ASSOCIATION:Unknown

192. TRANS RXNBWI 115637cemaizeexpTHR
   H plus [extracellular space] + L Threonine [extracellular space] <-> H plus [cytosol_0] + L Threonine [cytosol_0]
   Note: PROTEIN_ASSOCIATION:Unknown

193. TRANS RXNBWI 115637cemaizeexpCYS
   H plus [extracellular space] + L Cysteine [extracellular space] <-> H plus [cytosol_0] + L Cysteine [cytosol_0]
   Note: PROTEIN_ASSOCIATION:Unknown

194. Transport of putrescine extracellular
   H plus [extracellular space] + Putrescine [extracellular space] <-> H plus [cytosol_0] + Putrescine [cytosol_0]
   Note: PROTEIN_ASSOCIATION:Unknown

195. TRANS RXNBWI 115637cemaizeexpARG
   H plus [extracellular space] + L Arginine [extracellular space] <-> H plus [cytosol_0] + L Arginine [cytosol_0]
   Note: PROTEIN_ASSOCIATION:Unknown

196. arginineornithine antiporter periplasm
   Ornithine [cytosol_0] + L Arginine [extracellular space] <-> Ornithine [extracellular space] + L Arginine [cytosol_0]
   Note: PROTEIN_ASSOCIATION:(C1R06.fsa_assembly.RAST.CDS.2923 or C1R06.fsa_assembly.RAST.CDS.1106)

197. ornithine transport via ABC system
   ATP [cytosol_0] + H2O [cytosol_0] + Ornithine [extracellular space] -> H plus [cytosol_0] + ADP [cytosol_0] + Phosphate [cytosol_0] + Ornithine [cytosol_0]
   Note: PROTEIN_ASSOCIATION:C1R06.fsa_assembly.RAST.CDS.931

198. TRANS RXNBWI 115637cemaizeexpGLN
   H plus [extracellular space] + L Glutamine [extracellular space] <-> H plus [cytosol_0] + L Glutamine [cytosol_0]
   Note: PROTEIN_ASSOCIATION:Unknown

199. TRANS RXNBWI 115637cemaizeexpVAL
   H plus [extracellular space] + L Valine [extracellular space] <-> H plus [cytosol_0] + L Valine [cytosol_0]
   Note: PROTEIN_ASSOCIATION:Unknown

200. riboflavin transport in via proton symport
   H plus [extracellular space] + Riboflavin [extracellular space] <-> H plus [cytosol_0] + Riboflavin [cytosol_0]
   Note: PROTEIN_ASSOCIATION:Unknown

201. TRANS RXNBWI 115637cemaizeexpMET
   H plus [extracellular space] + L Methionine [extracellular space] <-> H plus [cytosol_0] + L Methionine [cytosol_0]
   Note: PROTEIN_ASSOCIATION:Unknown

202. TRANS RXNBWI 115637cemaizeexpILE
   H plus [extracellular space] + L Isoleucine [extracellular space] <-> H plus [cytosol_0] + L Isoleucine [cytosol_0]
   Note: PROTEIN_ASSOCIATION:Unknown

203. TRANS RXNBWI 115637cemaizeexpGLY
   H plus [extracellular space] + Glycine [extracellular space] <-> H plus [cytosol_0] + Glycine [cytosol_0]
   Note: PROTEIN_ASSOCIATION:Unknown

204. Biotin uptake
   H plus [extracellular space] + BIOT [extracellular space] <-> H plus [cytosol_0] + BIOT [cytosol_0]
   Note: PROTEIN_ASSOCIATION:Unknown

205. S adenosylmethionine permease SAM3
   H plus [extracellular space] + S Adenosyl L methionine [extracellular space] <-> H plus [cytosol_0] + S Adenosyl L methionine [cytosol_0]
   Note: PROTEIN_ASSOCIATION:Unknown

206. spermidine transport in via proton antiport
   H plus [extracellular space] + Spermidine [cytosol_0] <-> H plus [cytosol_0] + Spermidine [extracellular space]
   Note: PROTEIN_ASSOCIATION:Unknown

207. folate transport via proton simport
   H plus [extracellular space] + Folate [extracellular space] <-> H plus [cytosol_0] + Folate [cytosol_0]
   Note: PROTEIN_ASSOCIATION:Unknown

208. spermidine transport via ABC system
   ATP [cytosol_0] + H2O [cytosol_0] + Spermidine [extracellular space] -> H plus [cytosol_0] + ADP [cytosol_0] + Phosphate [cytosol_0] + Spermidine [cytosol_0]
   Note: PROTEIN_ASSOCIATION:((C1R06.fsa_assembly.RAST.CDS.3151 and C1R06.fsa_assembly.RAST.CDS.3153 and C1R06.fsa_assembly.RAST.CDS.3152) or (C1R06.fsa_assembly.RAST.CDS.234 or C1R06.fsa_assembly.RAST.CDS.3340) or (C1R06.fsa_assembly.RAST.CDS.2454 or C1R06.fsa_assembly.RAST.CDS.3341 or C1R06.fsa_assembly.RAST.CDS.235) or C1R06.fsa_assembly.RAST.CDS.232 or (C1R06.fsa_assembly.RAST.CDS.233 or C1R06.fsa_assembly.RAST.CDS.3338))

209. manganese transport in via proton symport
   H plus [extracellular space] + Mn2 plus [extracellular space] -> H plus [cytosol_0] + Mn2 plus [cytosol_0]
   Note: PROTEIN_ASSOCIATION:Unknown

210. D glucose transport via PEP Pyr PTS
   Phosphoenolpyruvate [cytosol_0] + D Glucose [extracellular space] -> Pyruvate [cytosol_0] + D glucose 6 phosphate [cytosol_0]
   Note: PROTEIN_ASSOCIATION:C1R06.fsa_assembly.RAST.CDS.2040

211. salicin transport via PEP Pyr PTS
   Phosphoenolpyruvate [cytosol_0] + Salicin [extracellular space] <-> Pyruvate [cytosol_0] + Salicin 6P [cytosol_0]
   Note: PROTEIN_ASSOCIATION:C1R06.fsa_assembly.RAST.CDS.2040

212. D glucosamine transport via PEP Pyr PTS
   Phosphoenolpyruvate [cytosol_0] + GLUM [extracellular space] <-> Pyruvate [cytosol_0] + D Glucosamine phosphate [cytosol_0]
   Note: PROTEIN_ASSOCIATION:C1R06.fsa_assembly.RAST.CDS.2040

213. D fructose transport via PEP Pyr PTS
   Phosphoenolpyruvate [cytosol_0] + D Fructose [extracellular space] <-> Pyruvate [cytosol_0] + D fructose 1 phosphate [cytosol_0]
   Note: PROTEIN_ASSOCIATION:C1R06.fsa_assembly.RAST.CDS.2040

214. mannitol transport via PEP Pyr PTS
   Phosphoenolpyruvate [cytosol_0] + D Mannitol [extracellular space] <-> Pyruvate [cytosol_0] + D mannitol 1 phosphate [cytosol_0]
   Note: PROTEIN_ASSOCIATION:C1R06.fsa_assembly.RAST.CDS.2040

215. maltose transport via PEP Pyr PTS
   Phosphoenolpyruvate [cytosol_0] + Maltose [extracellular space] <-> Pyruvate [cytosol_0] + maltose 6 phosphate [cytosol_0]
   Note: PROTEIN_ASSOCIATION:C1R06.fsa_assembly.RAST.CDS.2040

216. sucrose transport via PEP Pyr PTS
   Phosphoenolpyruvate [cytosol_0] + Sucrose [extracellular space] <-> Pyruvate [cytosol_0] + 6 Phosphosucrose [cytosol_0]
   Note: PROTEIN_ASSOCIATION:C1R06.fsa_assembly.RAST.CDS.2040

217. Galactitol transport via PEP Pyr PTS
   Phosphoenolpyruvate [cytosol_0] + Dulcose [extracellular space] <-> Pyruvate [cytosol_0] + Galactitol 1 phosphate [cytosol_0]
   Note: PROTEIN_ASSOCIATION:C1R06.fsa_assembly.RAST.CDS.2040

218. N Acetyl D glucosamine transport via PEP Pyr PTS
   Phosphoenolpyruvate [cytosol_0] + N Acetyl D glucosamine [extracellular space] <-> Pyruvate [cytosol_0] + N Acetyl D glucosamine 6 phosphate [cytosol_0]
   Note: PROTEIN_ASSOCIATION:C1R06.fsa_assembly.RAST.CDS.2040

219. arbutin transport via PEP Pyr PTS
   Phosphoenolpyruvate [cytosol_0] + Ursin [extracellular space] <-> Pyruvate [cytosol_0] + Arbutin 6P [cytosol_0]
   Note: PROTEIN_ASSOCIATION:C1R06.fsa_assembly.RAST.CDS.2040

220. D sorbitol transport via PEP Pyr PTS periplasm
   Phosphoenolpyruvate [cytosol_0] + Sorbitol [extracellular space] <-> Pyruvate [cytosol_0] + Sorbitol 6 phosphate [cytosol_0]
   Note: PROTEIN_ASSOCIATION:C1R06.fsa_assembly.RAST.CDS.2040

221. D mannose transport via PEP Pyr PTS
   Phosphoenolpyruvate [cytosol_0] + D Mannose [extracellular space] <-> Pyruvate [cytosol_0] + D mannose 6 phosphate [cytosol_0]
   Note: PROTEIN_ASSOCIATION:C1R06.fsa_assembly.RAST.CDS.2040

222. trehalose transport via PEP Pyr PTS
   Phosphoenolpyruvate [cytosol_0] + TRHL [extracellular space] <-> Pyruvate [cytosol_0] + Trehalose 6 phosphate [cytosol_0]
   Note: PROTEIN_ASSOCIATION:C1R06.fsa_assembly.RAST.CDS.2040

223. phosphate transport inout via three Na plus symporter
   3 Na plus [extracellular space] + Phosphate [extracellular space] -> Phosphate [cytosol_0] + 3 Na plus [cytosol_0]
   Note: PROTEIN_ASSOCIATION:C1R06.fsa_assembly.RAST.CDS.1295

224. TRANS RXNAVI 26568ce
   O2 [extracellular space] -> O2 [cytosol_0]
   Note: PROTEIN_ASSOCIATION:Unknown

225. CO2 transporter via diffusion
   CO2 [extracellular space] <-> CO2 [cytosol_0]
   Note: PROTEIN_ASSOCIATION:Unknown

226. Lead Pb plus 2 ABC transporter
   ATP [cytosol_0] + H2O [cytosol_0] + Pb [cytosol_0] -> H plus [cytosol_0] + ADP [cytosol_0] + Phosphate [cytosol_0] + Pb [extracellular space]
   Note: PROTEIN_ASSOCIATION:(C1R06.fsa_assembly.RAST.CDS.2274 or C1R06.fsa_assembly.RAST.CDS.2528)

227. Cadmium translocating P type ATPase
   ATP [cytosol_0] + H2O [cytosol_0] + Cd2 plus [cytosol_0] -> H plus [cytosol_0] + ADP [cytosol_0] + Phosphate [cytosol_0] + Cd2 plus [extracellular space]
   Note: PROTEIN_ASSOCIATION:(C1R06.fsa_assembly.RAST.CDS.2274 or C1R06.fsa_assembly.RAST.CDS.2528)

228. ABC 5 RXNcp
   ATP [cytosol_0] + H2O [cytosol_0] + Cbl [extracellular space] -> H plus [cytosol_0] + ADP [cytosol_0] + Phosphate [cytosol_0] + Cbl [cytosol_0]
   Note: PROTEIN_ASSOCIATION:(C1R06.fsa_assembly.RAST.CDS.2394 or C1R06.fsa_assembly.RAST.CDS.2397)

229. ATP phosphohydrolase glycerol 3 phosphate importing
   ATP [cytosol_0] + H2O [cytosol_0] + Glycerol 3 phosphate [extracellular space] -> H plus [cytosol_0] + ADP [cytosol_0] + Phosphate [cytosol_0] + Glycerol 3 phosphate [cytosol_0]
   Note: PROTEIN_ASSOCIATION:C1R06.fsa_assembly.RAST.CDS.269

230. Urea ABC transport
   ATP [cytosol_0] + H2O [cytosol_0] + Urea [extracellular space] -> H plus [cytosol_0] + ADP [cytosol_0] + Phosphate [cytosol_0] + Urea [cytosol_0]
   Note: PROTEIN_ASSOCIATION:((C1R06.fsa_assembly.RAST.CDS.3354 or C1R06.fsa_assembly.RAST.CDS.880) or (C1R06.fsa_assembly.RAST.CDS.881 or C1R06.fsa_assembly.RAST.CDS.3353) or (C1R06.fsa_assembly.RAST.CDS.3356 or C1R06.fsa_assembly.RAST.CDS.878) or (C1R06.fsa_assembly.RAST.CDS.879 or C1R06.fsa_assembly.RAST.CDS.3355) or (C1R06.fsa_assembly.RAST.CDS.877 or C1R06.fsa_assembly.RAST.CDS.3357))

231. nonpolar amino acid transporting ATPase
   ATP [cytosol_0] + H2O [cytosol_0] + L Leucine [extracellular space] -> H plus [cytosol_0] + ADP [cytosol_0] + Phosphate [cytosol_0] + L Leucine [cytosol_0]
   Note: PROTEIN_ASSOCIATION:(C1R06.fsa_assembly.RAST.CDS.115 or C1R06.fsa_assembly.RAST.CDS.118 or C1R06.fsa_assembly.RAST.CDS.116 or C1R06.fsa_assembly.RAST.CDS.117 or C1R06.fsa_assembly.RAST.CDS.114)

232. oligopeptide transporting ATPase
   ATP [cytosol_0] + H2O [cytosol_0] + Cys Gly [extracellular space] -> H plus [cytosol_0] + ADP [cytosol_0] + Phosphate [cytosol_0] + Cys Gly [cytosol_0]
   Note: PROTEIN_ASSOCIATION:(C1R06.fsa_assembly.RAST.CDS.2665 or C1R06.fsa_assembly.RAST.CDS.2663 or C1R06.fsa_assembly.RAST.CDS.2661)

233. TRANS RXN 173ce
   NH3 [extracellular space] <-> NH3 [cytosol_0]
   Note: PROTEIN_ASSOCIATION:(C1R06.fsa_assembly.RAST.CDS.971 or C1R06.fsa_assembly.RAST.CDS.1800 or C1R06.fsa_assembly.RAST.CDS.1805 or C1R06.fsa_assembly.RAST.CDS.2588 or C1R06.fsa_assembly.RAST.CDS.2332)

234. nickel transport via ABC system
   ATP [cytosol_0] + H2O [cytosol_0] + Ni2 plus [extracellular space] -> H plus [cytosol_0] + ADP [cytosol_0] + Phosphate [cytosol_0] + Ni2 plus [cytosol_0]
   Note: PROTEIN_ASSOCIATION:((C1R06.fsa_assembly.RAST.CDS.2662 or C1R06.fsa_assembly.RAST.CDS.3797 or C1R06.fsa_assembly.RAST.CDS.2906) or (C1R06.fsa_assembly.RAST.CDS.2834 or C1R06.fsa_assembly.RAST.CDS.2908 or C1R06.fsa_assembly.RAST.CDS.2664) or C1R06.fsa_assembly.RAST.CDS.2907)

235. hexanesulfonate transport via ABC system
   ATP [cytosol_0] + H2O [cytosol_0] + hexanesulfonate [extracellular space] -> H plus [cytosol_0] + ADP [cytosol_0] + Phosphate [cytosol_0] + hexanesulfonate [cytosol_0]
   Note: PROTEIN_ASSOCIATION:C1R06.fsa_assembly.RAST.CDS.432

236. TRANS RXNBWI 115528ce
   fe3 [extracellular space] -> fe3 [cytosol_0]
   Note: PROTEIN_ASSOCIATION:(C1R06.fsa_assembly.RAST.CDS.2632 and C1R06.fsa_assembly.RAST.CDS.2631)

237. ATP phosphohydrolase polar amino acid importing
   ATP [cytosol_0] + H2O [cytosol_0] + L Histidine [extracellular space] -> H plus [cytosol_0] + ADP [cytosol_0] + Phosphate [cytosol_0] + L Histidine [cytosol_0]
   Note: PROTEIN_ASSOCIATION:C1R06.fsa_assembly.RAST.CDS.931

238. ethanesulfonate transport via ABC system
   ATP [cytosol_0] + H2O [cytosol_0] + ethanesulfonate [extracellular space] -> H plus [cytosol_0] + ADP [cytosol_0] + Phosphate [cytosol_0] + ethanesulfonate [cytosol_0]
   Note: PROTEIN_ASSOCIATION:C1R06.fsa_assembly.RAST.CDS.432

239. ATP phosphohydrolase taurine importing
   ATP [cytosol_0] + H2O [cytosol_0] + Taurine [extracellular space] -> H plus [cytosol_0] + ADP [cytosol_0] + Phosphate [cytosol_0] + Taurine [cytosol_0]
   Note: PROTEIN_ASSOCIATION:(C1R06.fsa_assembly.RAST.CDS.432 or (C1R06.fsa_assembly.RAST.CDS.1334 or C1R06.fsa_assembly.RAST.CDS.440) or (C1R06.fsa_assembly.RAST.CDS.1333 or C1R06.fsa_assembly.RAST.CDS.439) or (C1R06.fsa_assembly.RAST.CDS.1332 or C1R06.fsa_assembly.RAST.CDS.438))

240. putrescine transport via ABC system
   ATP [cytosol_0] + H2O [cytosol_0] + Putrescine [extracellular space] -> H plus [cytosol_0] + ADP [cytosol_0] + Phosphate [cytosol_0] + Putrescine [cytosol_0]
   Note: PROTEIN_ASSOCIATION:((C1R06.fsa_assembly.RAST.CDS.3152 and C1R06.fsa_assembly.RAST.CDS.3151 and C1R06.fsa_assembly.RAST.CDS.3153) or (C1R06.fsa_assembly.RAST.CDS.234 or C1R06.fsa_assembly.RAST.CDS.3340) or (C1R06.fsa_assembly.RAST.CDS.235 or C1R06.fsa_assembly.RAST.CDS.2454 or C1R06.fsa_assembly.RAST.CDS.3341) or C1R06.fsa_assembly.RAST.CDS.232 or (C1R06.fsa_assembly.RAST.CDS.3338 or C1R06.fsa_assembly.RAST.CDS.233) or (C1R06.fsa_assembly.RAST.CDS.3158 or C1R06.fsa_assembly.RAST.CDS.3150))

241. Heme transport via ABC system
   ATP [cytosol_0] + H2O [cytosol_0] + Heme [extracellular space] -> H plus [cytosol_0] + ADP [cytosol_0] + Phosphate [cytosol_0] + Heme [cytosol_0]
   Note: PROTEIN_ASSOCIATION:(C1R06.fsa_assembly.RAST.CDS.1013 or C1R06.fsa_assembly.RAST.CDS.1015 or C1R06.fsa_assembly.RAST.CDS.1012 or C1R06.fsa_assembly.RAST.CDS.1014)

242. iron II transport via diffusion extracellular to periplasm
   Fe2 plus [cytosol_0] <-> Fe2 plus [extracellular space]
   Note: PROTEIN_ASSOCIATION:(C1R06.fsa_assembly.RAST.CDS.2633 or C1R06.fsa_assembly.RAST.CDS.148)

243. TRANS RXNAVI 26732cebrachyexpCPD 3609
   ATP [cytosol_0] + H2O [cytosol_0] + Maltose [extracellular space] -> H plus [cytosol_0] + ADP [cytosol_0] + Phosphate [cytosol_0] + Maltose [cytosol_0]
   Note: PROTEIN_ASSOCIATION:(C1R06.fsa_assembly.RAST.CDS.268 or C1R06.fsa_assembly.RAST.CDS.267)

244. Isethionate transport via ABC system
   ATP [cytosol_0] + H2O [cytosol_0] + Isethionate [extracellular space] -> H plus [cytosol_0] + ADP [cytosol_0] + Phosphate [cytosol_0] + Isethionate [cytosol_0]
   Note: PROTEIN_ASSOCIATION:C1R06.fsa_assembly.RAST.CDS.432

245. butanesulfonate transport via ABC system
   ATP [cytosol_0] + H2O [cytosol_0] + butanesulfonate [extracellular space] -> H plus [cytosol_0] + ADP [cytosol_0] + Phosphate [cytosol_0] + butanesulfonate [cytosol_0]
   Note: PROTEIN_ASSOCIATION:C1R06.fsa_assembly.RAST.CDS.432

246. Glycine betaine transport via ABC system
   ATP [cytosol_0] + H2O [cytosol_0] + BET [extracellular space] -> H plus [cytosol_0] + ADP [cytosol_0] + Phosphate [cytosol_0] + BET [cytosol_0]
   Note: PROTEIN_ASSOCIATION:((C1R06.fsa_assembly.RAST.CDS.3676 or C1R06.fsa_assembly.RAST.CDS.1267 or C1R06.fsa_assembly.RAST.CDS.1512) or (C1R06.fsa_assembly.RAST.CDS.3677 or C1R06.fsa_assembly.RAST.CDS.1513 or C1R06.fsa_assembly.RAST.CDS.1266) or (C1R06.fsa_assembly.RAST.CDS.1514 or C1R06.fsa_assembly.RAST.CDS.1265 or C1R06.fsa_assembly.RAST.CDS.3675 or C1R06.fsa_assembly.RAST.CDS.3674))

247. sulfate transporting ATPase
   ATP [cytosol_0] + H2O [cytosol_0] + Sulfate [extracellular space] -> H plus [cytosol_0] + ADP [cytosol_0] + Phosphate [cytosol_0] + Sulfate [cytosol_0]
   Note: PROTEIN_ASSOCIATION:C1R06.fsa_assembly.RAST.CDS.4135

248. ATP phosphohydrolase ferric ion transporting
   ATP [cytosol_0] + H2O [cytosol_0] + fe3 [extracellular space] -> H plus [cytosol_0] + ADP [cytosol_0] + Phosphate [cytosol_0] + fe3 [cytosol_0]
   Note: PROTEIN_ASSOCIATION:Unknown

249. nonpolar amino acid transporting ATPase
   ATP [cytosol_0] + H2O [cytosol_0] + L Proline [extracellular space] -> H plus [cytosol_0] + ADP [cytosol_0] + Phosphate [cytosol_0] + L Proline [cytosol_0]
   Note: PROTEIN_ASSOCIATION:((C1R06.fsa_assembly.RAST.CDS.1512 or C1R06.fsa_assembly.RAST.CDS.3676 or C1R06.fsa_assembly.RAST.CDS.1267) or (C1R06.fsa_assembly.RAST.CDS.1513 or C1R06.fsa_assembly.RAST.CDS.3677 or C1R06.fsa_assembly.RAST.CDS.1266) or (C1R06.fsa_assembly.RAST.CDS.1265 or C1R06.fsa_assembly.RAST.CDS.3675 or C1R06.fsa_assembly.RAST.CDS.3674 or C1R06.fsa_assembly.RAST.CDS.1514))

250. phosphonate transporting ATPase
   ATP [cytosol_0] + H2O [cytosol_0] + Phosphonate [extracellular space] -> H plus [cytosol_0] + ADP [cytosol_0] + Phosphate [cytosol_0] + Phosphonate [cytosol_0]
   Note: PROTEIN_ASSOCIATION:C1R06.fsa_assembly.RAST.CDS.3856

251. cobalt Co plus 2 transport via diffusion extracellular to periplasm
   Co2 plus [cytosol_0] <-> Co2 plus [extracellular space]
   Note: PROTEIN_ASSOCIATION:C1R06.fsa_assembly.RAST.CDS.2487

252. chloride Cl 1 transport via diffusion extracellular to periplasm
   Cl [cytosol_0] <-> Cl [extracellular space]
   Note: PROTEIN_ASSOCIATION:(C1R06.fsa_assembly.RAST.CDS.3235 or C1R06.fsa_assembly.RAST.CDS.3235)

253. Mercury Hg plus 2 ABC transporter periplasm
   ATP [cytosol_0] + H2O [cytosol_0] + Hg2 plus [cytosol_0] -> H plus [cytosol_0] + ADP [cytosol_0] + Phosphate [cytosol_0] + Hg2 plus [extracellular space]
   Note: PROTEIN_ASSOCIATION:(C1R06.fsa_assembly.RAST.CDS.2528 or C1R06.fsa_assembly.RAST.CDS.2274)

254. cysteate transport via ABC system
   ATP [cytosol_0] + H2O [cytosol_0] + L Cysteate [extracellular space] -> H plus [cytosol_0] + ADP [cytosol_0] + Phosphate [cytosol_0] + L Cysteate [cytosol_0]
   Note: PROTEIN_ASSOCIATION:C1R06.fsa_assembly.RAST.CDS.432

255. MOPS transport via ABC system
   ATP [cytosol_0] + H2O [cytosol_0] + MOPS [extracellular space] -> H plus [cytosol_0] + ADP [cytosol_0] + Phosphate [cytosol_0] + MOPS [cytosol_0]
   Note: PROTEIN_ASSOCIATION:C1R06.fsa_assembly.RAST.CDS.432

256. sulfoacetate transport via ABC system
   ATP [cytosol_0] + H2O [cytosol_0] + Sulfoacetate [extracellular space] -> H plus [cytosol_0] + ADP [cytosol_0] + Phosphate [cytosol_0] + Sulfoacetate [cytosol_0]
   Note: PROTEIN_ASSOCIATION:C1R06.fsa_assembly.RAST.CDS.432

257. nonpolar amino acid transporting ATPase
   ATP [cytosol_0] + H2O [cytosol_0] + L Isoleucine [extracellular space] -> H plus [cytosol_0] + ADP [cytosol_0] + Phosphate [cytosol_0] + L Isoleucine [cytosol_0]
   Note: PROTEIN_ASSOCIATION:(C1R06.fsa_assembly.RAST.CDS.115 or C1R06.fsa_assembly.RAST.CDS.118 or C1R06.fsa_assembly.RAST.CDS.116 or C1R06.fsa_assembly.RAST.CDS.117 or C1R06.fsa_assembly.RAST.CDS.114)

258. Vitamin ABC transport
   ATP [cytosol_0] + H2O [cytosol_0] + Vitamin B12 [extracellular space] -> H plus [cytosol_0] + ADP [cytosol_0] + Phosphate [cytosol_0] + Vitamin B12 [cytosol_0]
   Note: PROTEIN_ASSOCIATION:C1R06.fsa_assembly.RAST.CDS.2397

259. methanesulfonate transport via ABC system
   ATP [cytosol_0] + H2O [cytosol_0] + methanesulfonate [extracellular space] -> H plus [cytosol_0] + ADP [cytosol_0] + Phosphate [cytosol_0] + methanesulfonate [cytosol_0]
   Note: PROTEIN_ASSOCIATION:C1R06.fsa_assembly.RAST.CDS.432

260. nonpolar amino acid transporting ATPase
   ATP [cytosol_0] + H2O [cytosol_0] + L Valine [extracellular space] -> H plus [cytosol_0] + ADP [cytosol_0] + Phosphate [cytosol_0] + L Valine [cytosol_0]
   Note: PROTEIN_ASSOCIATION:(C1R06.fsa_assembly.RAST.CDS.115 or C1R06.fsa_assembly.RAST.CDS.118 or C1R06.fsa_assembly.RAST.CDS.116 or C1R06.fsa_assembly.RAST.CDS.117 or C1R06.fsa_assembly.RAST.CDS.114)

261. Methanol diffusion
   Methanol [extracellular space] <-> Methanol [cytosol_0]
   Note: PROTEIN_ASSOCIATION:Unknown

262. 2 Aminoethylphosphonate transport via ABC system
   ATP [cytosol_0] + H2O [cytosol_0] + Ciliatine [extracellular space] -> H plus [cytosol_0] + ADP [cytosol_0] + Phosphate [cytosol_0] + Ciliatine [cytosol_0]
   Note: PROTEIN_ASSOCIATION:(C1R06.fsa_assembly.RAST.CDS.292 or C1R06.fsa_assembly.RAST.CDS.293)

263. Adenosylcobalamin transport via ABC system periplasm
   ATP [cytosol_0] + H2O [cytosol_0] + Calomide [extracellular space] -> H plus [cytosol_0] + ADP [cytosol_0] + Phosphate [cytosol_0] + Calomide [cytosol_0]
   Note: PROTEIN_ASSOCIATION:C1R06.fsa_assembly.RAST.CDS.2397

264. D alanyl D alanine DalaDala transport via ABC system periplasm
   ATP [cytosol_0] + H2O [cytosol_0] + Ala [extracellular space] -> H plus [cytosol_0] + ADP [cytosol_0] + Phosphate [cytosol_0] + Ala [cytosol_0]
   Note: PROTEIN_ASSOCIATION:(C1R06.fsa_assembly.RAST.CDS.2665 or C1R06.fsa_assembly.RAST.CDS.2663 or C1R06.fsa_assembly.RAST.CDS.2661)

265. Pyridoxal transport
   Pyridoxal [extracellular space] <-> Pyridoxal [cytosol_0]
   Note: PROTEIN_ASSOCIATION:Unknown

266. Nicotinate transport Plasma membrane
   Niacin [extracellular space] <-> Niacin [cytosol_0]
   Note: PROTEIN_ASSOCIATION:Unknown

267. 1 2 diacylglycerol transport via flipping periplasm to cytoplasm n C18 0
   1 2 Diacyl sn glycerol dioctadecanoyl [extracellular space] -> 1 2 Diacyl sn glycerol dioctadecanoyl [cytosol_0]
   Note: PROTEIN_ASSOCIATION:Unknown

268. Copper transporting ATPase
   ATP [cytosol_0] + H2O [cytosol_0] + Cu2 plus [cytosol_0] -> H plus [cytosol_0] + ADP [cytosol_0] + Phosphate [cytosol_0] + Cu2 plus [extracellular space]
   Note: PROTEIN_ASSOCIATION:(3B05.fsa_assembly.RAST.CDS.1568 or 3B05.fsa_assembly.RAST.CDS.2338)

269. Copper transport via ABC system
   ATP [cytosol_0] + H2O [cytosol_0] + Cu2 plus [extracellular space] -> H plus [cytosol_0] + ADP [cytosol_0] + Phosphate [cytosol_0] + Cu2 plus [cytosol_0]
   Note: PROTEIN_ASSOCIATION:(3B05.fsa_assembly.RAST.CDS.2338 or 3B05.fsa_assembly.RAST.CDS.1568)

270. Mg2 plus importing ATPase
   ATP [cytosol_0] + H2O [cytosol_0] + Mg [extracellular space] -> H plus [cytosol_0] + ADP [cytosol_0] + Phosphate [cytosol_0] + Mg [cytosol_0]
   Note: PROTEIN_ASSOCIATION:Unknown

271. TRANS RXN 141ce
   Mg [cytosol_0] <-> Mg [extracellular space]
   Note: PROTEIN_ASSOCIATION:3B05.fsa_assembly.RAST.CDS.823

272. Copper transporting ATPase
   ATP [cytosol_0] + H2O [cytosol_0] + Cu2 plus [cytosol_0] -> H plus [cytosol_0] + ADP [cytosol_0] + Phosphate [cytosol_0] + Cu2 plus [extracellular space]
   Note: PROTEIN_ASSOCIATION:(C1R06.fsa_assembly.RAST.CDS.2274 or C1R06.fsa_assembly.RAST.CDS.664 or C1R06.fsa_assembly.RAST.CDS.2528)

273. Copper transport via ABC system
   ATP [cytosol_0] + H2O [cytosol_0] + Cu2 plus [extracellular space] -> H plus [cytosol_0] + ADP [cytosol_0] + Phosphate [cytosol_0] + Cu2 plus [cytosol_0]
   Note: PROTEIN_ASSOCIATION:(C1R06.fsa_assembly.RAST.CDS.2274 or C1R06.fsa_assembly.RAST.CDS.2528 or C1R06.fsa_assembly.RAST.CDS.664)

274. Mg2 plus importing ATPase
   ATP [cytosol_0] + H2O [cytosol_0] + Mg [extracellular space] -> H plus [cytosol_0] + ADP [cytosol_0] + Phosphate [cytosol_0] + Mg [cytosol_0]
   Note: PROTEIN_ASSOCIATION:Unknown

275. TRANS RXN 141ce
   Mg [cytosol_0] <-> Mg [extracellular space]
   Note: PROTEIN_ASSOCIATION:C1R06.fsa_assembly.RAST.CDS.2487